One subsystem of Path2Models BMID000000141297, a genome-scale metabolic model of Escherichia coli O26:H11 (strain 11368 / EHEC): 22 reactions and 30 genes.
The model assigns no subsystems; reactions are grouped by the KEGG pathway of their KEGG reaction, so a group may be only a fragment of its pathway. Arrows are two-way because the pipeline did not curate directions.

1. D-glucose-6-phosphate:NADP+ 1-oxidoreductase, EC 1.1.1.49
   H(+) + 6-O-phosphono-D-glucono-1,5-lactone + NADPH <=> NADP(+) + beta-D-glucose 6-phosphate(2-)  (intracellular)
   Genes: ECO26_2690 or MetaCyc_GCY7_2761_MONOMER
   KEGG R00835, R02736

2. 6-phospho-D-gluconate:NADP+ 2-oxidoreductase (decarboxylating), EC 1.1.1.-, 1.1.1.44
   CO(2) + D-ribulose 5-phosphate(2-) + NADPH <=> 6-phosphonatooxy-D-gluconate + NADP(+)  (intracellular)
   Genes: ECO26_2940 or MetaCyc_GCY7_3023_MONOMER
   KEGG R01528

3. Isocitrate:NADP+ oxidoreductase (decarboxylating), EC 1.1.1.42
   CO(2) + 2-oxoglutarate + NADPH <=> NADP(+) + isocitrate(3-)  (intracellular)
   Genes: ECO26_1670
   KEGG R00267

4. glutathione:NADP+ oxidoreductase, EC 1.6.4.2, 1.8.1.7
   H(+) + glutathione disulfide(2-) + NADPH <=> NADP(+) + 2 glutathione  (intracellular)
   Genes: ECO26_4587 or MetaCyc_GCY7_4734_MONOMER
   KEGG R00115

5. glutathione:hydrogen-peroxide oxidoreductase, EC 1.11.1.9
   hydrogen peroxide + 2 glutathione <=> glutathione disulfide(2-) + 2 H2O  (intracellular)
   Genes: ECO26_2439 or MetaCyc_GCY7_2506_MONOMER
   KEGG R00274

6. glutathione:lipid-hydroperoxide oxidoreductase, EC 1.11.1.12
   lipid + glutathione disulfide(2-) + 2 H2O <=> alkyl hydroperoxide + 2 glutathione  (intracellular)
   Genes: MetaCyc_GCY7_2506_MONOMER
   KEGG R03167

7. gamma-L-glutamyl-L-cysteine:glycine ligase (ADP-forming), EC 6.3.2.3
   H(+) + glutathione + ADP + phosphate <=> glycine + ATP + L-gamma-glutamyl-L-cysteinate(1-)  (intracellular)
   Genes: ECO26_4046 or MetaCyc_GCY7_4174_MONOMER
   KEGG R00497

8. L-glutamate:L-cysteine gamma-ligase (ADP-forming), EC 6.3.2.2
   H(+) + L-gamma-glutamyl-L-cysteinate(1-) + ADP + phosphate <=> ATP + L-cysteine zwitterion + L-glutamate  (intracellular)
   Genes: ECO26_3756 or MetaCyc_GCY7_3867_MONOMER
   KEGG R00894

9. L-cysteinylglycine dipeptidase, EC 3.4.11.1, 3.4.11.2, 3.4.11.23, 3.4.13.-, 3.4.13.18, 3.4.13.3
   H2O + L-cysteinylglycine <=> glycine + L-cysteine zwitterion  (intracellular)
   Genes: ECO26_1059 or ECO26_5430 or ECO26_3570 or ECO26_0293 or MetaCyc_GCY7_1090_MONOMER
   KEGG R00899

10. R04951, EC 3.4.11.1, 3.4.11.2, 3.4.11.23, 3.4.13.-
   H2O + R-S-Cysteinylglycine <=> S-alkyl-L-cysteine + glycine  (intracellular)
   Genes: ECO26_1059 or ECO26_5430 or ECO26_3570 or ECO26_0293
   KEGG R04951

11. (5-Glutamyl)-peptide:amino-acid 5-glutamyltransferase, EC 2.3.2.2
   H2O + R-S-Glutathione <=> H(+) + R-S-Cysteinylglycine + L-glutamate  (intracellular)
   Genes: ECO26_4534
   KEGG R03916

12. glutathione gamma-glutamylaminopeptidase, EC 2.3.2.2, 3.4.11.4, 3.4.19.13
   H2O + glutathione <=> L-cysteinylglycine + L-glutamate  (intracellular)
   Genes: ECO26_4534
   KEGG R00494

13. glutathione:L-amino-acid 5-glutamyltransferase, EC 2.3.2.2
   H(+) + an L-amino acid + glutathione <=> 5-L-glutamyl amino acid + L-cysteinylglycine  (intracellular)
   Genes: ECO26_4534 or MetaCyc_GCY7_4681_MONOMER
   KEGG R01262

14. (5-L-Glutamyl)-L-amino-acid 5-glutamyltransferase (cyclizing), EC 2.3.2.4
   H(+) + an L-amino acid + 5-oxo-L-prolinate <=> 5-L-glutamyl amino acid  (intracellular)
   KEGG R03749

15. 5-oxo-L-proline amidohydrolase (ATP-hydrolysing), EC 3.5.2.9
   2 H2O + ATP + 5-oxo-L-prolinate <=> H(+) + ADP + L-glutamate + phosphate  (intracellular)
   KEGG R00251

16. RX:glutathione R-transferase, EC 2.5.1.18
   hexyl group + R-S-Glutathione <=> glutathione + RX  (intracellular)
   Genes: ECO26_2364 or ECO26_3290
   KEGG R03522

17. gamma-L-glutamyl-L-cysteinyl-glycine:spermidine ligase (ADP-forming), EC 6.3.1.8, 6.3.1.9
   H(+) + glutathionylspermidinium(2+) + ADP + phosphate <=> spermidine(3+) + ATP + glutathione  (intracellular)
   Genes: ECO26_4096 or MetaCyc_GCY7_4226_MONOMER
   KEGG R01917

18. gamma-L-glutamyl-L-cysteinyl-glycine:spermidine amidase, EC 3.5.1.-, 3.5.1.78
   spermidine(3+) + glutathione <=> glutathionylspermidinium(2+) + H2O  (intracellular)
   Genes: ECO26_4096 or MetaCyc_GCY7_4226_MONOMER
   KEGG R01918

19. S-adenosylmethioninamine:putrescine 3-aminopropyltransferase, EC 2.5.1.16
   H(+) + spermidine(3+) + 5'-S-methyl-5'-thioadenosine <=> putrescine + S-adenosylmethioninaminium  (intracellular)
   Genes: ECO26_0123 or MetaCyc_GCY7_124_MONOMER
   KEGG R01920

20. S-adenosylmethioninamine:spermidine 3-aminopropyltransferase, EC 2.5.1.16, 2.5.1.22
   H(+) + 5'-S-methyl-5'-thioadenosine + spermine(4+) <=> spermidine(3+) + S-adenosylmethioninaminium  (intracellular)
   Genes: ECO26_0123
   KEGG R02869

21. S-adenosylmethioninamine:cadaverine 3-aminopropyltransferase, EC 2.5.1.16
   H(+) + 5'-S-methyl-5'-thioadenosine + aminopropylcadaverine <=> S-adenosylmethioninaminium + cadaverine  (intracellular)
   Genes: ECO26_0123
   KEGG R08359

22. L-ornithine carboxy-lyase (putrescine-forming), EC 4.1.1.17
   H(+) + L-ornithinium(1+) <=> putrescine + CO(2)  (intracellular)
   Genes: ECO26_0755 or ECO26_4067 or MetaCyc_GCY7_776_MONOMER or MetaCyc_GCY7_4195_MONOMER
   KEGG R00670

Subsystem: Glutathione metabolism